B_producta (DriesClose/Validation-PaRMMoSaHN): L-proline biosynthesis III
Organism: an organism or community that the file does not name
6 reactions and 1 gene.

1. trans-4-Hydroxy-L-proline:NAD+ 5-oxidoreductase, EC 1.5.1.2
   NAD + trans-4-Hydroxy-L-proline => 2 H+ + NADH + 3-Hydroxy-L-1-pyrroline-5-carboxylate  (cytosol)
   Genes: OCPOBL_12230
   KEGG R03291; MetaNetX MNXR100698

2. trans-4-Hydroxy-L-proline:NADP+ 5-oxidoreductase, EC 1.5.1.2
   NADP + trans-4-Hydroxy-L-proline => 2 H+ + NADPH + 3-Hydroxy-L-1-pyrroline-5-carboxylate  (cytosol)
   Genes: OCPOBL_12230
   KEGG R03293; MetaNetX MNXR100699

3. L-glutamate 5-semialdehyde dehydratase (spontaneous)
   L-Glutamate5-semialdehyde => H2O + H+ + 1-Pyrroline-5-carboxylate  (cytosol)
   KEGG R03314; MetaNetX MNXR99897

4. L-Proline:NAD+ 5-oxidoreductase, EC 1.5.1.2
   2 H+ + NADH + 1-Pyrroline-5-carboxylate => NAD + L-Proline  (cytosol)
   Genes: OCPOBL_12230
   KEGG R01248; MetaNetX MNXR102303

5. proline oxidase, EC 1.5.1.2
   L-Proline + Ubiquinone-8 => H+ + 1-Pyrroline-5-carboxylate + Ubiquinol-8  (cytosol)
   Genes: OCPOBL_12230

6. L-Proline:NADP+ 5-oxidoreductase, EC 1.5.1.2
   2 H+ + NADPH + 1-Pyrroline-5-carboxylate => NADP + L-Proline  (cytosol)
   Genes: OCPOBL_12230
   KEGG R01251; MetaNetX MNXR102302